One subsystem of Lactobacillus plantarum strain CIF17AN2 (Tjmoutinho/Lactobacillus), a genome-scale metabolic model of Lactiplantibacillus plantarum: 3 reactions and 1 gene.
The model file names no subsystems; reactions are grouped by the subsystem or pathway that their identifiers have in BiGG, VMH, KEGG or MetaCyc, so a group may be only a fragment of its pathway.

1. rxn07312, EC 2.1.1.41
   S-Adenosyl-L-methionine + Cycloartenol ⇌ S-Adenosyl-homocysteine + H+ + 24-Methylenecycloartanol  (cytosol)
   Genes: 1590_._344_._peg_._668

2. S-Adenosyl-L-methionine:zymosterol C-methyltransferase, EC 2.1.1.41
   S-Adenosyl-L-methionine + Zymosterol ⇌ S-Adenosyl-homocysteine + H+ + Fecosterol  (cytosol)
   Genes: 1590_._344_._peg_._668

3. (S)-2,3-Epoxysqualene mutase (cyclizing, lanosterol-forming), EC 5.4.99.7
   Lanosterol → Squalene 2,3-oxide  (cytosol)

Subsystem: Steroid biosynthesis